# Homologous recombination - Pseudomonas aeruginosa M18
KEGG pathway paf03440
Organism: Pseudomonas aeruginosa M18 (Prokaryotes > Bacteria > other Gammaproteobacteria > Pseudomonas)
Derived from the reference map by orthology, which does not show that the pathway is active here.
Class: Genetic Information Processing > Replication and repair

Homologous recombination (HR) is essential for the accurate repair of DNA double-strand breaks (DSBs), potentially lethal lesions. HR takes place in the late S-G2 phase of the cell cycle and involves the generation of a single-stranded region of DNA, followed by strand invasion, formation of a Holliday junction, DNA synthesis using the intact strand as a template, branch migration and resolution. It is investigated that RecA/Rad51 family proteins play a central role. The breast cancer susceptibility protein Brca2 and the RecQ helicase BLM (Bloom syndrome mutated) are tumor suppressors that maintain genome integrity, at least in part, through HR.

Genes
- recJ (PAM18_1221): single-stranded-DNA-specific exonuclease RecJ [K07462; EC 3.1.-.-]
- ssb (PAM18_0698): single-stranded DNA-binding protein [K03111]
- recF (PAM18_0003): recombination protein F [K03629]
- recO (PAM18_4266): DNA repair protein RecO [K03584]
- recR (PAM18_3514): recombination protein RecR [K06187]
- recA (PAM18_1368): recombinase [K03553]
- polA (PAM18_5614): DNA polymerase I [K02335; EC 2.7.7.7]
- ruvA (PAM18_4071): Holliday junction DNA helicase RuvA [K03550]
- ruvB (PAM18_4070): Holliday junction DNA helicase RuvB [K03551; EC 5.6.2.4]
- ruvC (PAM18_4072): Holliday junction resolvase [K01159; EC 3.1.21.10]
- recG (PAM18_5465): ATP-dependent DNA helicase RecG [K03655; EC 5.6.2.4]
- recB (PAM18_4373): exodeoxyribonuclease V beta chain [K03582; EC 3.1.11.5]
- recC (PAM18_4374): exodeoxyribonuclease V gamma chain [K03583; EC 3.1.11.5]
- recD (PAM18_4372): exodeoxyribonuclease V alpha chain [K03581; EC 3.1.11.5]
- dnaE (PAM18_1306): DNA polymerase III subunit alpha [K02337; EC 2.7.7.7]
- dnaN (PAM18_0002): DNA polymerase III subunit beta [K02338; EC 2.7.7.7]
- dnaX (PAM18_3516): DNA polymerase III subunits gamma and tau [K02343; EC 2.7.7.7]
- holA (PAM18_0950): DNA polymerase III subunit delta [K02340; EC 2.7.7.7]
- holB (PAM18_2000): DNA polymerase III subunit delta' [K02341; EC 2.7.7.7]
- PAM18_1739: DNA polymerase III subunit epsilon [K02342; EC 2.7.7.7]
- dnaQ (PAM18_3228): DNA polymerase III subunit epsilon [K02342; EC 2.7.7.7]
- holC (PAM18_1106): DNA polymerase III subunit chi [K02339; EC 2.7.7.7]
- priA (PAM18_5165): primosome assembly protein PriA [K04066; EC 5.6.2.4]
